Cardiolipin Biosynthesis CL(18:0/18:1(11Z)/22:5(7Z,10Z,13Z,16Z,19Z)/18:1(9Z)) (SMP0028145, PW029022)

Organism: Homo sapiens
Category: Metabolite Pathway / Metabolic

Steps:
1. NADH + Dihydroxyacetone phosphate + Hydrogen Ion => NAD + Glycerol 3-phosphate; catalysed by Glycerol-3-phosphate dehydrogenase [NAD(+)], cytoplasmic (GPD1)
2. Stearoyl-CoA + Glycerol 3-phosphate => Coenzyme A + LPA(18:0/0:0); catalysed by Glycerol-3-phosphate acyltransferase 1, mitochondrial (GPAM)
3. LPA(18:0/0:0) + cis-Vaccenoyl-CoA => Coenzyme A + PA(18:0/18:1(11Z)); catalysed by 1-acyl-sn-glycerol-3-phosphate acyltransferase epsilon (AGPAT5)
4. Cytidine triphosphate + PA(18:0/18:1(11Z)) => CDP-DG(18:0/18:1(11Z)) + Pyrophosphate; catalysed by Phosphatidate cytidylyltransferase 2 (CDS2); EC 2.7.7.41
5. CDP-DG(18:0/18:1(11Z)) + Glycerol 3-phosphate => Cytidine monophosphate + PGP(18:0/18:1(11Z)); catalysed by CDP-diacylglycerol--glycerol-3-phosphate 3-phosphatidyltransferase, mitochondrial (PGS1); EC 2.7.8.5
6. Water + PGP(18:0/18:1(11Z)) => PG(18:0/18:1(11Z)) + Phosphate; catalysed by Phosphatidylglycerophosphatase and protein-tyrosine phosphatase 1 (PTPMT1)
7. PG(18:0/18:1(11Z)) + CDP-DG(22:5(7Z,10Z,13Z,16Z,19Z)/18:1(9Z)) => Cytidine monophosphate + CL(18:0/18:1(11Z)/22:5(7Z,10Z,13Z,16Z,19Z)/18:1(9Z)); catalysed by Cardiolipin synthase (CRLS1)

Linked pathways:
Glycolysis via Dihydroxyacetone phosphate

Proteins:
Phosphatidate cytidylyltransferase 2 (CDS2, O95674); Cardiolipin synthase (CRLS1, Q9UJA2); CDP-diacylglycerol--glycerol-3-phosphate 3-phosphatidyltransferase, mitochondrial (PGS1, Q32NB8); Glycerol-3-phosphate acyltransferase 1, mitochondrial (GPAM, Q9HCL2); Glycerol-3-phosphate dehydrogenase [NAD(+)], cytoplasmic (GPD1, P21695); Phosphatidylglycerophosphatase and protein-tyrosine phosphatase 1 (PTPMT1, Q8WUK0); 1-acyl-sn-glycerol-3-phosphate acyltransferase epsilon (AGPAT5, Q9NUQ2)

Metabolites:
CDP-DG(18:0/18:1(11Z)); CDP-DG(22:5(7Z,10Z,13Z,16Z,19Z)/18:1(9Z)); CL(18:0/18:1(11Z)/22:5(7Z,10Z,13Z,16Z,19Z)/18:1(9Z)); Coenzyme A; Cytidine monophosphate; Cytidine triphosphate; Dihydroxyacetone phosphate; Glycerol 3-phosphate; Hydrogen Ion; LPA(18:0/0:0); NAD; NADH; PA(18:0/18:1(11Z)); PG(18:0/18:1(11Z)); PGP(18:0/18:1(11Z)); Phosphate; Pyrophosphate; Stearoyl-CoA; Water; cis-Vaccenoyl-CoA

Summary:
Cardiolipin (CL) is an important component of the inner mitochondrial membrane where it constitutes about 20% of the total lipid composition. It is essential for the optimal function of numerous enzymes that are involved in mitochondrial energy metabolism. (Wikipedia) Cardiolipin biosynthesis occurs mainly in the mitochondria, but there also exists an alternative synthesis route for CDP-diacylglycerol that takes place in the endoplasmic reticulum. This second route may supplement this pathway. All membrane-localized enzymes are coloured dark green in the image. First, dihydroxyacetone phosphate (or glycerone phosphate) from glycolysis is used by the cytosolic enzyme glycerol-3-phosphate dehydrogenase [NAD(+)] to synthesize sn-glycerol 3-phosphate. Second, the mitochondrial outer membrane enzyme glycerol-3-phosphate acyltransferase esterifies an acyl-group to the sn-1 position of sn-glycerol 3-phosphate to form 1-acyl-sn-glycerol 3-phosphate (lysophosphatidic acid or LPA). Third, the enzyme 1-acyl-sn-glycerol-3-phosphate acyltransferase converts LPA into phosphatidic acid (PA or 1,2-diacyl-sn-glycerol 3-phosphate) by esterifying an acyl-group to the sn-2 position of the glycerol backbone. PA is then transferred to the inner mitochondrial membrane to continue cardiolipin synthesis. Fourth, magnesium-dependent phosphatidate cytidylyltransferase catalyzes the conversion of PA into CDP-diacylglycerol. Fifth, CDP-diacylglycerol--glycerol-3-phosphate 3-phosphatidyltransferase synthesizes phosphatidylglycerophosphate (PGP). Sixth, phosphatidylglycerophosphatase and protein-tyrosine phosphatase dephosphorylates PGP to form phosphatidylglycerol (PG). Last, cardiolipin synthase catalyzes the synthesis of cardiolipin by transferring a phosphatidyl group from a second CDP-diacylglycerol to PG. It requires a divalent metal cation cofactor.

References:
PMID 16678169, PMID 21173190, PMID 22409430, PMID 18238778, PMID 16460752, PMID 24549054, PMID 7772607, PMID 14702039, PMID 17974005